# Cardiolipin Biosynthesis CL(8:0/12:0/i-19:0/i-21:0) (SMP0227483)

Organism: Homo sapiens
Category: Metabolite Pathway / Metabolic

## Description
Cardiolipin (CL) is an important component of the inner mitochondrial membrane where it constitutes about 20% of the total lipid composition. It is essential for the optimal function of numerous enzymes that are involved in mitochondrial energy metabolism (Wikipedia). Cardiolipin biosynthesis occurs mainly in the mitochondria, but there also exists an alternative synthesis route for CDP-diacylglycerol that takes place in the endoplasmic reticulum. This second route may supplement this pathway. All membrane-localized enzymes are coloured dark green in the image. First, dihydroxyacetone phosphate (or glycerone phosphate) from glycolysis is used by the cytosolic enzyme glycerol-3-phosphate dehydrogenase [NAD(+)] to synthesize sn-glycerol 3-phosphate. Second, the mitochondrial outer membrane enzyme glycerol-3-phosphate acyltransferase esterifies an acyl-group to the sn-1 position of sn-glycerol 3-phosphate to form 1-acyl-sn-glycerol 3-phosphate (lysophosphatidic acid or LPA). Third, the enzyme 1-acyl-sn-glycerol-3-phosphate acyltransferase converts LPA into phosphatidic acid (PA or 1,2-diacyl-sn-glycerol 3-phosphate) by esterifying an acyl-group to the sn-2 position of the glycerol backbone. PA is then transferred to the inner mitochondrial membrane to continue cardiolipin synthesis. Fourth, magnesium-dependent phosphatidate cytidylyltransferase catalyzes the conversion of PA into CDP-diacylglycerol. Fifth, CDP-diacylglycerol--glycerol-3-phosphate 3-phosphatidyltransferase synthesizes phosphatidylglycerophosphate (PGP). Sixth, phosphatidylglycerophosphatase and protein-tyrosine phosphatase dephosphorylates PGP to form phosphatidylglycerol (PG). Last, cardiolipin synthase catalyzes the synthesis of cardiolipin by transferring a phosphatidyl group from a second CDP-diacylglycerol to PG. It requires a divalent metal cation cofactor.

## Proteins
Glycerol-3-phosphate dehydrogenase [NAD(+)], cytoplasmic (GPD1, P21695); 1-Acyl-sn-glycerol-3-phosphate acyltransferase epsilon (AGPAT5, Q9NUQ2); Phosphatidate cytidylyltransferase 2 (CDS2, O95674); CDP-diacylglycerol--glycerol-3-phosphate 3-phosphatidyltransferase, mitochondrial (PGS1, Q32NB8); Phosphatidylglycerophosphatase and protein-tyrosine phosphatase 1 (PTPMT1, Q8WUK0); Cardiolipin synthase (CRLS1, Q9UJA2); Glycerol-3-phosphate acyltransferase

## Genes in the diagram
GPAM

## Metabolites
CDP-DG(i-19:0/i-21:0); Coenzyme A; Cytidine monophosphate; Cytidine triphosphate; Dihydroxyacetone phosphate; Glycerol 3-phosphate; Hydrogen Ion; Lauroyl-CoA; LysoPA(8:0/0:0); NAD; NADH; Octanoyl-CoA; PA(8:0/12:0); PG(16:0/16:0); Phosphate; Pyrophosphate; Water

## Reactions among these elements
1. Dihydroxyacetone phosphate + NADH => Glycerol 3-phosphate + NAD; catalyst: Glycerol-3-phosphate dehydrogenase [NAD(+)], cytoplasmic (GPD1)
2. Octanoyl-CoA + Glycerol 3-phosphate => Coenzyme A + LysoPA(8:0/0:0); catalyst: Glycerol-3-phosphate acyltransferase (GPAM)
3. LysoPA(8:0/0:0) + Lauroyl-CoA => Coenzyme A + PA(8:0/12:0); catalyst: 1-Acyl-sn-glycerol-3-phosphate acyltransferase epsilon

## References
PMID 16678169, PMID 21173190, PMID 22409430, PMID 18238778, PMID 16460752, PMID 24549054, PMID 7772607, PMID 14702039, PMID 17974005